AGORA2 Acinetobacter baumannii OIFC110: Tyrosine metabolism
Organism: Acinetobacter baumannii OIFC110
9 reactions and 14 genes.

- 5-Carboxymethyl-2-hydroxymuconate <=> 5-Carboxy-2-oxohept-3-enedioate in the cytosol. 5 carboxymethyl 2 hydroxymuconate delta isomerase (EC 5.3.3.10), encoded by ACIN5110_RS20525. MetaNetX MNXR81415.
- L-Arogenate + NAD+ <=> CO2 + NADH + L-tyrosine in the cytosol. Arogenate dehydrogenase (NAD+) (EC 1.3.1.43), encoded by 903910.3.3049_23.peg. MetaNetX MNXR7251.
- 2-Oxoglutarate + L-tyrosine <=> 3-(4-hydroxyphenyl)pyruvate + L-glutamate in the cytosol. Tyrosine Transaminase (EC 2.6.1.1, 2.6.1.5, 2.6.1.57, 2.6.1.9), encoded by 903910.3.1328_21.peg or 903910.3.1486_21.peg or 903910.3.1502_21.peg or 903910.3.1946_21.peg or 903910.3.2014_21.peg or 903910.3.2217_16.peg or 903910.3.2489_20.peg or 903910.3.3029_21.peg or 903910.3.3313_21.peg. KEGG R00734; MetaNetX MNXR105000.
- 3-(4-hydroxyphenyl)pyruvate + O2 => CO2 + homogentisate in the cytosol. 4-Hydroxyphenylpyruvate:Oxygen Oxidoreductase (EC 1.13.11.27), encoded by ACIN5110_RS14325. Rhea 16192; KEGG R02521; MetaNetX MNXR94843.
- 3-(4-hydroxyphenyl)pyruvate + CoA + Oxidized ferredoxin + H+ <=> CO2 + Reduced ferredoxin + 4-Hydroxyphenylacetyl-CoA in the cytosol. indolepyruvate ferredoxin oxidoreductase (hydroxyphenylpyvurate) (EC 1.2.7.8), no gene assigned.
- 4-hydroxyphenylacetate + ATP + CoA <=> AMP + 4-Hydroxyphenylacetyl-CoA + Diphosphate in the cytosol. phenylacetate-CoA ligase (hydroxyphenylacetate) (EC 6.2.1.-), no gene assigned.
- NAD+ + Prephenate => 3-(4-hydroxyphenyl)pyruvate + CO2 + NADH in the cytosol. prephenate dehydrogenase (EC 1.3.1.12), encoded by 903910.3.3049_23.peg. MetaNetX MNXR4402.
- NADP+ + Prephenate => 3-(4-hydroxyphenyl)pyruvate + CO2 + NADPH in the cytosol. PrephenateNADP+ oxidoreductase(decarboxylating) (EC 1.3.1.13), encoded by ACIN5110_RS19630. MetaNetX MNXR4403.
- H2O + O2 + Tyramine => (4-hydroxyphenyl)acetaldehyde + Hydrogen peroxide + Ammonium in the cytosol. Tyramine:Oxygen Oxidoreductase (Deaminating) (Flavin-Containing) (Cytosol) (EC 1.4.3.21, 1.4.3.4, 1.4.9.2, 1.4.99.4), encoded by ACIN5110_RS21640. KEGG R02382; MetaNetX MNXR104996.